# De Novo Triacylglycerol Biosynthesis TG(20:0/18:2(9Z,12Z)/20:5(5Z,8Z,11Z,14Z,17Z)) (SMP0152851)

Organism: Bos taurus
Category: Metabolite Pathway / Metabolic
Propagated by homology from SMP0019223

## Summary
A triglyceride (TG, triacylglycerol, TAG, or triacylglyceride) is an ester derived from glycerol and three fatty acids. Triglycerides are the main constituents of body fat in humans and other animals, as well as vegetable fat. They are also present in the blood to enable the bidirectional transference of adipose fat and blood glucose from the liver, and are a major component of human skin oils. (Wikipedia) De novo biosynthesis of triglycerides is also known as the phosphatidic acid pathway, and it is mainly associated with the liver and adipose tissue. All membrane-localized enzymes are coloured dark green in the image. First, dihydroxyacetone phosphate (or glycerone phosphate) from glycolysis is used by the cytosolic enzyme glycerol-3-phosphate dehydrogenase [NAD(+)] to synthesize sn-glycerol 3-phosphate. Second, the mitochondrial outer membrane enzyme glycerol-3-phosphate acyltransferase esterifies an acyl-group to the sn-1 position of sn-glycerol 3-phosphate to form 1-acyl-sn-glycerol 3-phosphate (lysophosphatidic acid or LPA). The next three steps are localized to the endoplasmic reticulum membrane. The enzyme 1-acyl-sn-glycerol-3-phosphate acyltransferase converts LPA into phosphatidic acid (1,2-diacyl-sn-glycerol 3-phosphate) by esterifying an acyl-group to the sn-2 position of the glycerol backbone. Next, magnesium-dependent phosphatidate phosphatase catalyzes the conversion of phosphatidic acid into diacylglycerol. Last, the enzyme diacylglycerol O-acyltransferase synthesizes triacylglycerol from diacylglycerol and a fatty acyl-CoA.

## Reactions among these elements
1. Dihydroxyacetone phosphate + NADH => Glycerol 3-phosphate + NAD; catalyst: Glycerol-3-phosphate dehydrogenase [NAD(+)], cytoplasmic (GPD1)
2. Eicosanoyl-CoA + Glycerol 3-phosphate => Coenzyme A + LysoPA(20:0/0:0); catalyst: Glycerol-3-phosphate acyltransferase (GNPAT)
3. LysoPA(20:0/0:0) + Linoleoyl-CoA => Coenzyme A + PA(20:0/18:2(9Z,12Z)); catalyst: 1-Acyl-sn-glycerol-3-phosphate acyltransferase
4. PA(20:0/18:2(9Z,12Z)) + Water => DG(20:0/18:2(9Z,12Z)/0:0) + Phosphate; catalyst: Phosphatidate phosphatase
5. DG(20:0/18:2(9Z,12Z)/0:0) + Eicosapentaenoyl-CoA => TG(20:0/18:2(9Z,12Z)/20:5(5Z,8Z,11Z,14Z,17Z)) + Coenzyme A; catalyst: Diacylglycerol O-acyltransferase

## Proteins
Glycerol-3-phosphate dehydrogenase [NAD(+)], cytoplasmic (GPD1, Q5EA88)

## Metabolites
Coenzyme A; DG(20:0/18:2(9Z,12Z)/0:0); Dihydroxyacetone phosphate; Eicosanoyl-CoA; Eicosapentaenoyl-CoA; Glycerol 3-phosphate; Hydrogen Ion; Linoleoyl-CoA; LysoPA(20:0/0:0); NAD; NADH; PA(20:0/18:2(9Z,12Z)); Phosphate; TG(20:0/18:2(9Z,12Z)/20:5(5Z,8Z,11Z,14Z,17Z)); Water

## References
PMID 16305752, PMID 16276094, PMID 11860120, PMID 19393038, PMID 11827942, PMID 12077321